Terpenoid backbone biosynthesis in Odoribacter splanchnicus (metagenomic species pangenome msp_0062)
Subsystem of Gut microbiome atlas model msp_0062, a genome-scale metabolic model of Odoribacter splanchnicus (metagenomic species pangenome msp_0062). It holds 16 reactions.
The model file names no subsystems; reactions are grouped by the subsystem or pathway that their identifiers have in BiGG, VMH, KEGG or MetaCyc, so a group may be only a fragment of its pathway.

1. (R)-Mevalonate:NAD+ oxidoreductase (CoA-acetylating), EC 1.1.1.88
   2 NAD + CoA + Mevalonic acid <=> 2 NADH + 2 H+ + HMG-CoA  (cytosol)

2. ATP:(R)-5-phosphomevalonate phosphotransferase, EC 2.7.4.2
   ATP + 5-phosphomevalonate <=> ADP + 5-diphosphomevalonate  (cytosol)

3. ATP:(R)-5-diphosphomevalonate carboxy-lyase (dehydrating), EC 4.1.1.33
   ATP + 5-diphosphomevalonate => ADP + Phosphate + CO2 + Isopentenyldiphosphate  (cytosol)

4. Isopentenyl-diphosphate delta3-delta2-isomerase, EC 5.3.3.2
   Isopentenyldiphosphate <=> DMAPP  (cytosol)

5. Dimethylallyl-diphosphate:isopentenyl-diphosphate, EC 2.5.1.1, 2.5.1.10, 2.5.1.29
   Isopentenyldiphosphate + DMAPP => PPi + Geranyldiphosphate  (cytosol)

6. Geranyl-diphosphate:isopentenyl-diphosphate geranyltrans-transferase, EC 2.5.1.1, 2.5.1.10, 2.5.1.29
   Isopentenyldiphosphate + Geranyldiphosphate => PPi + Farnesyldiphosphate  (cytosol)

7. trans,trans-Farnesyl-diphosphate:isopentenyl-diphosphate, EC 2.5.1.29
   Isopentenyldiphosphate + Farnesyldiphosphate => PPi + Geranylgeranyl diphosphate  (cytosol)

8. decaprenyl synthase, EC 2.5.1.91
   7 Isopentenyldiphosphate + Farnesyldiphosphate => 7 PPi + all trans Decaprenyl diphosphate  (cytosol)

9. di-trans,poly-cis-Decaprenyl-diphosphate:isopentenyl-diphosphate, EC 2.5.1.31
   7 Isopentenyldiphosphate + trans,trans,cis-Geranylgeranyl diphosphate => 7 PPi + Bactoprenyl diphosphate  (cytosol)

10. CTP: 2-C-Methyl-D-erythritol 4-phosphate cytidylyltransferase, EC 2.7.7.60
   CTP + 2-C-methyl-D-erythritol4-phosphate <=> PPi + 4--cytidine5-diphospho-2-C-methyl-D-erythritol  (cytosol)

11. ATP: 4-(Cytidine 5'-diphospho)-2-C-methyl-D-erythritol, EC 2.7.1.148
   ATP + 4--cytidine5-diphospho-2-C-methyl-D-erythritol <=> ADP + 2-phospho-4--cytidine5-diphospho-2-C-methyl-D-erythritol  (cytosol)

12. 2-Phospho-4-(cytidine 5'-diphospho)-2-C-methyl-D-erythritol, EC 4.6.1.12
   CMP + 2-C-methyl-D-erythritol2-4-cyclodiphosphate => 2-phospho-4--cytidine5-diphospho-2-C-methyl-D-erythritol  (cytosol)

13. 1-Deoxy-D-xylulose-5-phosphate isomeroreductase, EC 1.1.1.267
   NADP + 2-C-methyl-D-erythritol4-phosphate <=> NADPH + H+ + 1-deoxy-D-xylulose5-phosphate  (cytosol)

14. (E)-4-hydroxy-3-methylbut-2-en-1-yl-diphosphate:oxidized ferredoxinoxidoreductase (hydrating), EC 1.17.7.1
   2-C-methyl-D-erythritol2-4-cyclodiphosphate + 2 Reducedferredoxin <=> H2O + 1-Hydroxy-2-methyl-2-butenyl 4-diphosphate + 2 Oxidizedferredoxin  (cytosol)

15. isopentenyl-diphosphate:NAD(P)+ oxidoreductase, EC 1.17.1.2
   NADPH + H+ + 1-Hydroxy-2-methyl-2-butenyl 4-diphosphate => H2O + NADP + Isopentenyldiphosphate  (cytosol)

16. 1-hydroxy-2-methyl-2-(E)-butenyl 4-diphosphate reductase (dmpp), EC 1.17.1.2
   NADH + H+ + 1-Hydroxy-2-methyl-2-butenyl 4-diphosphate => H2O + NAD + DMAPP  (cytosol)